agita_genomic (mishakula-group/Dechloromonas_agitata_GSM): 3,8-divinyl-chlorophyllide a biosynthesis III (aerobic, light independent)
Organism: an organism or community that the file does not name
6 reactions and 2 genes.

1. Uroporphyrinogen-III carboxy-lyase, EC 4.1.1.37
   4 H+-c0 + UroporphyrinogenIII-c0 → 4 CO2-c0 + CoproporphyrinogenIII-c0  (cytosol)
   Genes: NZ_KI912532_1_848240_847203

2. Coproporphyrinogen:oxygen oxidoreductase(decarboxylating), EC 1.3.3.3
   2 H+-c0 + O2-c0 + CoproporphyrinogenIII-c0 → 2 H2O-c0 + 2 CO2-c0 + ProtoporphyrinogenIX-c0  (cytosol)
   Genes: NZ_KI912532_1_1439519_1438626

3. Protoporphyrinogen-IX:oxygen oxidoreductase, EC 1.3.3.4
   3 O2-c0 + 2 ProtoporphyrinogenIX-c0 → 6 H2O-c0 + 2 Protoporphyrin-c0  (cytosol)

4. protoporphyrinogen oxidase (aerobic), EC 1.3.3.4
   1.5 O2-c0 + ProtoporphyrinogenIX-c0 → 3 H2O-c0 + Protoporphyrin-c0  (cytosol)

5. protoporphyrinogen oxidase (anaerobic), EC 1.3.3.4
   3 Fumarate-c0 + ProtoporphyrinogenIX-c0 → 3 Succinate-c0 + Protoporphyrin-c0  (cytosol)

6. coproporphyrinogen oxidase, EC 1.3.3.3
   2 H+-c0 + 2 O2-c0 + CoproporphyrinogenIII-c0 → 2 CO2-c0 + 2 H2O2-c0 + ProtoporphyrinogenIX-c0  (cytosol)
   Genes: NZ_KI912532_1_1439519_1438626

Genes: NZ_KI912532_1_848240_847203, NZ_KI912532_1_1439519_1438626